YL2 (AGStecher/OMM12-Resource): Reactions with no subsystem (part 1 of 2)
Organism: Bifidobacterium animalis
356 reactions and 45 genes.

reaction | equation | compartment | EC | gene rule | PMID
ATP phosphohydrolase (polar-amino-acid-importing) | H2O [cytosol] + ATP [cytosol] + L-Glutamate [extracellular space] → H+ [cytosol] + ADP [cytosol] + Phosphate [cytosol] + L-Glutamate [cytosol] | several | 3.6.3.21 | QQQ90293_1 or QQQ90989_1 | -
Bacterial Gram-positive biomass reaction | 0.0051655 TPP + 36.5027 H2O + 41.3099 ATP + 0.0051655 NAD + 0.302882 L-Glutamate + 0.302882 L-Glutamine + 0.0051655 NADP + 0.0434227 UTP + 0.0051655 FAD + 0.131708 L-Methionine + 0.0051655 S-Adenosyl-L-methionine + 0.0051655 CoA + 0.25153 L-Serine + 0.310489 L-Alanine + 0.065235 GTP + 0.172124 L-Aspartate + 0.475006 Glycine + 0.37563 L-Lysine + 0.0051655 GSH + 0.00729445 Sulfate + 0.0051655 Riboflavin + 0.0401912 CTP + 0.063239 L-Tryptophan + 0.204457 L-Phenylalanine + 0.128855 L-Tyrosine + 0.0660919 L-Cysteine + 0.0051655 Tetrahydrofolate + 0.0051655 10-Formyltetrahydrofolate + 0.0051655 5-Methyltetrahydrofolate + 0.216819 L-Threonine + 0.224427 L-Arginine + 0.403208 L-Leucine + 0.0142772 dATP + 0.0051655 Putrescine + 0.0950963 L-Histidine + 0.357086 L-Valine + 0.0277901 dGTP + 0.0142772 TTP + 0.313818 L-Isoleucine + 0.0277901 dCTP + 0.00189232 Bactoprenyl diphosphate + 0.0051655 Pyridoxal phosphate + 0.0051655 Heme + 0.00729445 Mn2+ + 0.00729445 Zn2+ + 0.186864 L-Proline + 0.00729445 Co2+ + 0.0051655 Spermidine + 0.00729445 fe3 + 0.0051655 ACP + 0.172124 L-Asparagine + 0.00729445 Ca2+ + 0.00729445 Cu2+ + 0.00729445 Fe2+ + 0.00729445 K+ + 0.00729445 Cl- + 0.00729445 Mg + 0.0051655 Calomide + 0.0051655 Siroheme + 0.00868943 Phosphatidylglycerol dioctadecanoyl + 0.00868943 Stearoylcardiolipin (B. subtilis) + 0.00868943 Diisoheptadecanoylphosphatidylglycerol + 0.00868943 Isoheptadecanoylcardiolipin (B. subtilis) + 0.00868943 Dianteisoheptadecanoylphosphatidylglycerol + 0.00868943 Anteisoheptadecanoylcardiolipin (B. subtilis) + 0.00868943 phosphatidylethanolamine dioctadecanoyl + 0.00868943 Dianteisoheptadecanoylphosphatidylethanolamine + 0.00868943 Diisoheptadecanoylphosphatidylethanolamine + 0.00189232 tcam + 0.00189232 Peptidoglycan polymer (n subunits) + 0.00189232 glycerol teichoic acid (n=45), linked, unsubstituted + 0.00189232 glycerol teichoic acid (n=45), linked, D-ala substituted + 0.00189232 glycerol teichoic acid (n=45), linked, glucose substituted + 0.00189232 Stearoyllipoteichoic acid (n=24), linked, unsubstituted + 0.00189232 Isoheptadecanoyllipoteichoic acid (n=24), linked, unsubstituted + 0.00189232 Anteisoheptadecanoyllipoteichoic acid (n=24), linked, unsubstituted + 0.00189232 Stearoyllipoteichoic acid (n=24), linked, glucose substituted + 0.00189232 Isoheptadecanoyllipoteichoic acid (n=24), linked, glucose substituted + 0.00189232 Anteisoheptadecanoyllipoteichoic acid (n=24), linked, glucose substituted + 0.00189232 Stearoyllipoteichoic acid (n=24), linked, N-acetyl-D-glucosamine + 0.00189232 Isoheptadecanoyllipoteichoic acid (n=24), linked, N-acetyl-D-glucosamine + 0.00189232 Anteisoheptadecanoyllipoteichoic acid (n=24), linked, N-acetyl-D-glucosamine + 0.00189232 Stearoyllipoteichoic acid (n=24), linked, D-alanine substituted + 0.00189232 Isoheptadecanoyllipoteichoic acid (n=24), linked, D-alanine substituted + 0.00189232 Anteisoheptadecanoyllipoteichoic acid (n=24), linked, D-alanine substituted → 41.257 H+ + 41.257 ADP + 41.2497 Phosphate + 0.285899 PPi + 0.0051655 apo-ACP + 0.0051655 Dimethylbenzimidazole + 0.0051655 Cobinamide + 0.00756929 Peptidoglycan polymer (n-1 subunits) + Biomass | cytosol | - | - | -
Nicotinate-nucleotide:dimethylbenzimidazole phospho-D-ribosyltransferase | Nicotinate ribonucleotide + Dimethylbenzimidazole ⇌ H+ + Niacin + alpha-Ribazole 5'-phosphate | cytosol | 2.4.2.21 | - | -
Nicotinic acid transport via proton symport (periplasm) | H+ [extracellular space] + Niacin [extracellular space] ⇌ H+ [cytosol] + Niacin [cytosol] | several | - | - | -
alpha-ribazole 5-phosphate phosphatase | H2O + alpha-Ribazole 5'-phosphate → Phosphate + alpha-Ribazole | cytosol | 3.1.3.73 | - | -
Adenosylcobalamin 5'-phosphate synthase | alpha-Ribazole + Adenosylcobinamide-GDP ⇌ H+ + GMP + Calomide | cytosol | 2.7.8.26 | - | -
Guanosine 5'-monophosphate phosphohydrolase | H2O + GMP → Phosphate + Guanosine | cytosol | 3.1.3.5 | - | -
Guanosine ion-coupled transport | H+ [extracellular space] + Guanosine [extracellular space] ⇌ H+ [cytosol] + Guanosine [cytosol] | several | - | QQQ90585_1 | -
transport of guanosine [extraorganism-cytosol](secondary symport) | H+ [extracellular space] + Guanosine [periplasm] ⇌ H+ [cytosol] + Guanosine [cytosol] | several | - | QQQ90585_1 | -
ATP:cobinamide Cobeta-adenosyltransferase | ATP + Cobinamide ⇌ Triphosphate + Adenosyl cobinamide | cytosol | 2.5.1.17 | - | -
Adenosyl cobinamide kinase | ATP + Adenosyl cobinamide → H+ + ADP + Adenosyl cobinamide phosphate | cytosol | 2.7.1.156 | - | -
Adenosyl cobinamide phosphate guanyltransferase | GTP + Adenosyl cobinamide phosphate ⇌ PPi + Adenosylcobinamide-GDP | cytosol | 2.7.7.62 | - | -
Teichoic acid (unsubstituted) export | Peptidoglycan polymer (n-1 subunits) + Prenol-45n teichoic acid ⇌ H+ + Undecaprenylphosphate + glycerol teichoic acid (n=45), linked, unsubstituted | cytosol | 7.5.2.4, 3.6.3.40 | - | -
UDP-N-acetyl-D-glucosamine:undecaprenyl-phosphate N-acetyl-D-glucosamine phosphotransferase | UDP-N-acetylglucosamine + Undecaprenylphosphate ⇌ UMP + Undecaprenyl diphospho N-acetyl-glucosamine | cytosol | 2.7.8.33 | - | -
TECA4S | H2O + 30 UDP-glucose + 30 UDP-N-acetyl-D-galactosamine ⇌ 30 H+ + 30 UDP + 30 UMP + tcam | cytosol | - | - | -
Uridine 5'-monophosphate phosphohydrolase | H2O + UMP → Phosphate + Uridine | cytosol | 3.1.3.5 | - | -
Uridine permease | H+ [extracellular space] + Uridine [extracellular space] ⇌ H+ [cytosol] + Uridine [cytosol] | several | - | QQQ90728_1 | -
uridine transport in via sodium symport | Uridine [extracellular space] + Na+ [extracellular space] ⇌ Uridine [cytosol] + Na+ [cytosol] | several | - | QQQ90728_1 | -
transport of uridine [extraorganism-cytosol](secondary symport) | H+ [extracellular space] + Uridine [periplasm] ⇌ H+ [cytosol] + Uridine [cytosol] | several | - | QQQ90728_1 | -
UDP-N-acetyl-D-mannosamine:N-acetyl-beta-D-glucosaminyldiphosphoundecaprenol beta-1,4-N-acetylmannosaminyltransferase | UDP-N-acetyl-D-mannosamine + Undecaprenyl diphospho N-acetyl-glucosamine ⇌ UDP + N-Acetyl-beta-D-mannosaminyl-1,4-N-acetyl-D- glucosaminyldiphosphoundecaprenol | cytosol | 2.4.1.187 | - | -
CDP-glycerol:poly(glycerophosphate) glycerophosphotransferase | 45 CDPglycerol + N-Acetyl-beta-D-mannosaminyl-1,4-N-acetyl-D- glucosaminyldiphosphoundecaprenol ⇌ 45 H+ + 45 CMP + Prenol-45n teichoic acid | cytosol | 2.7.8.12 | - | -
D-alanine-poly(phosphoribitol) ligase | 45 ATP + 45 D-Alanine + Prenol-45n teichoic acid → 90 H+ + 45 AMP + 45 PPi + Prenol-45n teichoic acid-alanine substituted | cytosol | 6.1.1.13 | - | -
Teichoic acid (D-alanine substituted) export | Peptidoglycan polymer (n-1 subunits) + Prenol-45n teichoic acid-alanine substituted ⇌ H+ + Undecaprenylphosphate + glycerol teichoic acid (n=45), linked, D-ala substituted | cytosol | 7.5.2.4, 3.6.3.40 | - | -
Teichoic acid (glucose substituted) export | Peptidoglycan polymer (n-1 subunits) + Prenol-45n teichoic acid-glucose substituted ⇌ H+ + Undecaprenylphosphate + glycerol teichoic acid (n=45), linked, glucose substituted | cytosol | 7.5.2.4, 3.6.3.40 | - | -
Poly(glycerol-phosphate) alpha-glucosyltransferase | 45 UDP-glucose + Prenol-45n teichoic acid ⇌ 45 UDP + Prenol-45n teichoic acid-glucose substituted | cytosol | 2.4.1.52 | - | -
Peptidoglycan subunit synthesis | Undecaprenyl-diphospho-N-acetylmuramoyl--N-acetylglucosamine-L-ala-D-glu-meso-2-6-diaminopimeloyl-D-ala-D-ala + Peptidoglycan polymer (n-1 subunits) ⇌ Bactoprenyl diphosphate + Peptidoglycan polymer (n subunits) | cytosol | - | - | -
L-Glutamate:L-cysteine gamma-ligase (ADP-forming) | ATP + L-Glutamate + L-Cysteine → H+ + ADP + Phosphate + gamma-Glutamylcysteine | cytosol | 6.3.2.2 | - | -
gamma-L-Glutamyl-L-cysteine:glycine ligase (ADP-forming) | ATP + Glycine + gamma-Glutamylcysteine → H+ + ADP + Phosphate + GSH | cytosol | 6.3.2.3 | - | -
GLUt2 | L-Glutamate [extracellular space] + H+ [extracellular space] ⇌ H+ [cytosol] + L-Glutamate [cytosol] | several | - | - | -
D-Glucose-ABC transport | H2O [cytosol] + ATP [cytosol] + D-Glucose [extracellular space] → H+ [cytosol] + D-Glucose [cytosol] + ADP [cytosol] + Phosphate [cytosol] | several | 7.5.2.- | QQQ89599_1 or QQQ90946_1 or QQQ90957_1 | -
ATP phosphohydrolase (polar-amino-acid-importing) | H2O [cytosol] + ATP [cytosol] + L-Aspartate [extracellular space] → H+ [cytosol] + ADP [cytosol] + Phosphate [cytosol] + L-Aspartate [cytosol] | several | 3.6.3.21 | QQQ90293_1 | -
ATP phosphohydrolase (polar-amino-acid-importing) | H2O [cytosol] + ATP [cytosol] + L-Glutamine [extracellular space] → H+ [cytosol] + ADP [cytosol] + Phosphate [cytosol] + L-Glutamine [cytosol] | several | 3.6.3.21, 7.4.2.1 | QQQ90293_1 or QQQ90989_1 | -
ornithine transport via ABC system | H2O [cytosol] + ATP [cytosol] + Ornithine [extracellular space] → H+ [cytosol] + ADP [cytosol] + Phosphate [cytosol] + Ornithine [cytosol] | several | 3.6.3.21 | QQQ90293_1 or QQQ90989_1 | -
L-ornithine carboxy-lyase (putrescine-forming) | H+ + Ornithine → CO2 + Putrescine | cytosol | 4.1.1.17 | - | -
putrescine transport in via proton antiport, irreversible | Putrescine [cytosol] + H+ [extracellular space] → H+ [cytosol] + Putrescine [extracellular space] | several | - | QQQ89678_1 | -
putrescine transport via ABC system | H2O [cytosol] + ATP [cytosol] + Putrescine [extracellular space] → H+ [cytosol] + ADP [cytosol] + Phosphate [cytosol] + Putrescine [cytosol] | several | 3.6.3.31 | QQQ90957_1 | -
carboxyspermidine:NADP+ oxidoreductase | H+ + NADPH + Putrescine + L-Aspartate4-semialdehyde ⇌ H2O + NADP + (2S)-2-amino-5-[(3-aminopropyl)amino]pentanoate | cytosol | 1.5.1.-, 1.5.1.43 | - | -
carboxyspermidine carboxy-lyase (spermidine-forming) | H+ + (2S)-2-amino-5-[(3-aminopropyl)amino]pentanoate → CO2 + Spermidine | cytosol | 4.1.1.-, 4.1.1.96 | - | -
spermidine transport in via proton antiport | Spermidine [cytosol] + H+ [extracellular space] → H+ [cytosol] + Spermidine [extracellular space] | several | - | - | -
spermidine transport via ABC system | H2O [cytosol] + ATP [cytosol] + Spermidine [extracellular space] → H+ [cytosol] + ADP [cytosol] + Phosphate [cytosol] + Spermidine [cytosol] | several | 3.6.3.31 | QQQ90957_1 | -
Transport of putrescine, extracellular | Putrescine [extracellular space] + H+ [extracellular space] → H+ [cytosol] + Putrescine [cytosol] | several | - | QQQ89678_1 | -
N2-Acetyl-L-ornithine amidohydrolase | H2O + N-Acetylornithine ⇌ Acetate + Ornithine | cytosol | 3.5.1.16 | - | -
acetate reversible transport via proton symport | H+ [extracellular space] + Acetate [extracellular space] ⇌ H+ [cytosol] + Acetate [cytosol] | several | 2.A.1.13.- | QQQ89667_1 | -
Na+/Acetate symport (periplasm) | Na+ [extracellular space] + Acetate [extracellular space] ⇌ Acetate [cytosol] + Na+ [cytosol] | several | - | QQQ89667_1 | -
choline transport via ABC system | H2O [cytosol] + ATP [cytosol] + Choline [extracellular space] → H+ [cytosol] + ADP [cytosol] + Phosphate [cytosol] + Choline [cytosol] | several | - | QQQ89698_1 or QQQ90946_1 | -
D-galactose transport via ABC system | H2O [cytosol] + ATP [cytosol] + Galactose [extracellular space] → H+ [cytosol] + ADP [cytosol] + Phosphate [cytosol] + Galactose [cytosol] | several | - | QQQ89599_1 or QQQ90957_1 | -
D-galactose transport in via proton symport | Galactose [extracellular space] + H+ [extracellular space] ⇌ H+ [cytosol] + Galactose [cytosol] | several | - | QQQ90467_1 | -
nonpolar-amino-acid-transporting ATPase | H2O [cytosol] + ATP [cytosol] + L-Proline [extracellular space] → H+ [cytosol] + ADP [cytosol] + Phosphate [cytosol] + L-Proline [cytosol] | several | 3.6.3.22 | QQQ89881_1 or QQQ90989_1 | -
Na+/Proline-L symporter | L-Proline [extracellular space] + Na+ [extracellular space] ⇌ L-Proline [cytosol] + Na+ [cytosol] | several | - | QQQ89678_1 or QQQ89681_1 | -
L-proline transport in via proton symport | L-Proline [extracellular space] + H+ [extracellular space] ⇌ H+ [cytosol] + L-Proline [cytosol] | several | - | QQQ89678_1 or QQQ89681_1 | -
transport of l-proline [extraorganism-cytosol](secondary symport) | H+ [extracellular space] + L-Proline [periplasm] ⇌ H+ [cytosol] + L-Proline [cytosol] | several | - | QQQ89678_1 or QQQ89681_1 | -
D-xylose transport via ABC system | H2O [cytosol] + ATP [cytosol] + Xylose [extracellular space] → H+ [cytosol] + ADP [cytosol] + Phosphate [cytosol] + Xylose [cytosol] | several | - | QQQ89599_1 or QQQ90946_1 or QQQ90957_1 | -
D-xylose transport in via proton symport | Xylose [extracellular space] + H+ [extracellular space] ⇌ H+ [cytosol] + Xylose [cytosol] | several | - | QQQ90937_1 | -
nonpolar-amino-acid-transporting ATPase | H2O [cytosol] + ATP [cytosol] + L-Valine [extracellular space] → H+ [cytosol] + ADP [cytosol] + Phosphate [cytosol] + L-Valine [cytosol] | several | 3.6.3.22 | QQQ90989_1 | -
L-valine transport in via sodium symport | L-Valine [extracellular space] + Na+ [extracellular space] ⇌ L-Valine [cytosol] + Na+ [cytosol] | several | - | QQQ90004_1 or QQQ90572_1 | -
L-valine transport in via proton symport | L-Valine [extracellular space] + H+ [extracellular space] ⇌ H+ [cytosol] + L-Valine [cytosol] | several | - | QQQ90004_1 or QQQ90572_1 | -
thiamine transport via ABC system | H2O [cytosol] + ATP [cytosol] + Thiamin [extracellular space] → H+ [cytosol] + ADP [cytosol] + Phosphate [cytosol] + Thiamin [cytosol] | several | 7.6.2.p | QQQ90266_1 or QQQ91079_1 | -
ATP:thiamine diphosphotransferase | ATP + Thiamin → H+ + TPP + AMP | cytosol | 2.7.6.2 | - | -
Glycine betaine transport via ABC system | H2O [cytosol] + ATP [cytosol] + BET [extracellular space] → H+ [cytosol] + ADP [cytosol] + Phosphate [cytosol] + BET [cytosol] | several | 3.A.1.12.- | QQQ89698_1 or QQQ89881_1 | -
Uracil permease | H+ [extracellular space] + Uracil [extracellular space] ⇌ H+ [cytosol] + Uracil [cytosol] | several | 2.A.40.-.- | QQQ91082_1 | -
transport of uracil [extraorganism-cytosol](secondary symport) | H+ [extracellular space] + Uracil [periplasm] ⇌ H+ [cytosol] + Uracil [cytosol] | several | - | QQQ91082_1 | -
deoxyuridine:orthophosphate 2-deoxy-D-ribosyltransferase | Phosphate + Deoxyuridine ⇌ Uracil + deoxyribose-1-phosphate | cytosol | 2.4.2.1 | - | -
Deoxyinosine:orthophosphate ribosyltransferase | Phosphate + Deoxyinosine ⇌ HYXN + deoxyribose-1-phosphate | cytosol | 2.4.2.1 | - | -
Deoxyguanosine:orthophosphate ribosyltransferase | Phosphate + Deoxyguanosine ⇌ Guanine + deoxyribose-1-phosphate | cytosol | 2.4.2.1 | - | -
Deoxyadenosine:orthophosphate ribosyltransferase | Phosphate + Deoxyadenosine ⇌ Adenine + deoxyribose-1-phosphate | cytosol | 2.4.2.1 | - | -
S-Adenosyl-L-homocysteine homocysteinylribohydrolase | H2O + S-Adenosyl-homocysteine ⇌ Adenine + S-Ribosylhomocysteine | cytosol | 3.2.2.9 | - | -
adenine transport in via proton symport | H+ [extracellular space] + Adenine [extracellular space] ⇌ H+ [cytosol] + Adenine [cytosol] | several | - | - | -
Transport of cytidine, extracellular | H+ [extracellular space] + Cytidine [extracellular space] ⇌ H+ [cytosol] + Cytidine [cytosol] | several | - | QQQ89599_1 | -
cytidine transport in via sodium symport | Cytidine [extracellular space] + Na+ [extracellular space] ⇌ Cytidine [cytosol] + Na+ [cytosol] | several | - | QQQ89599_1 | -
Transport of citrate, extracellular | 3 H+ [extracellular space] + Citrate [extracellular space] ⇌ 3 H+ [cytosol] + Citrate [cytosol] | several | 2.A.1.6.- | QQQ89667_1 | -
transport of citrate [extraorganism-cytosol](secondary symport) | H+ [extracellular space] + Citrate [periplasm] ⇌ H+ [cytosol] + Citrate [cytosol] | several | - | QQQ89667_1 | -
Alanine-Sodium symporter | L-Alanine [extracellular space] + Na+ [extracellular space] ⇌ L-Alanine [cytosol] + Na+ [cytosol] | several | - | QQQ89678_1 or QQQ89681_1 | -
L-alanine transport in via proton symport | H+ [extracellular space] + L-Alanine [extracellular space] ⇌ H+ [cytosol] + L-Alanine [cytosol] | several | - | QQQ89678_1 or QQQ89681_1 | -
PHEt6 | H+ [extracellular space] + L-Phenylalanine [extracellular space] ⇌ H+ [cytosol] + L-Phenylalanine [cytosol] | several | 2.A.3.1.- | QQQ89678_1 | -
SERt2 | H+ [extracellular space] + L-Serine [extracellular space] ⇌ H+ [cytosol] + L-Serine [cytosol] | several | 2.A.42.-.- | QQQ89678_1 or QQQ89681_1 | -
L-serine via sodium symport (periplasm) | Na+ [extracellular space] + L-Serine [extracellular space] ⇌ L-Serine [cytosol] + Na+ [cytosol] | several | - | QQQ89678_1 or QQQ89681_1 | -
Phosphatidylserine syntase (n-C18:0) | L-Serine + CDP-1,2-dioctadecanoylglycerol → 2 H+ + CMP + phosphatidylserine dioctadecanoyl | cytosol | 2.7.8.8 | - | -
Phosphatidylserine decarboxylase (n-C18:0) | 2 H+ + phosphatidylserine dioctadecanoyl → CO2 + phosphatidylethanolamine dioctadecanoyl | cytosol | 4.1.1.65 | - | -
isoheptadecanoyl-CDPdiacylglycerol-serine O-phosphatidyltransferase | L-Serine + CDP-1,2-diisoheptadecanoylglycerol → 2 H+ + CMP + Diisoheptadecanoylphosphatidylserine | cytosol | 2.7.8.8 | - | -
isoheptadecanoyl-phosphatidylserine decarboxylase | 2 H+ + Diisoheptadecanoylphosphatidylserine ⇌ CO2 + Diisoheptadecanoylphosphatidylethanolamine | cytosol | 4.1.1.65 | - | -
anteisoheptadecanoyl-CDPdiacylglycerol-serine O-phosphatidyltransferase | L-Serine + CDP-1,2-dianteisoheptadecanoylglycerol → 2 H+ + CMP + Dianteisoheptadecanoylphosphatidylserine | cytosol | 2.7.8.8 | - | -
anteisoheptadecanoyl-phosphatidylserine decarboxylase | 2 H+ + Dianteisoheptadecanoylphosphatidylserine ⇌ CO2 + Dianteisoheptadecanoylphosphatidylethanolamine | cytosol | 4.1.1.65 | - | -
serine racemase | L-Serine ⇌ D-Serine | cytosol | 5.1.1.10, 5.1.1.18 | - | -
D-serine transport via proton symport | H+ [extracellular space] + D-Serine [extracellular space] ⇌ H+ [cytosol] + D-Serine [cytosol] | several | 2.A.3.1.- | QQQ89678_1 or QQQ89681_1 | -
Ammonia transport via diffusion | NH3 [extracellular space] ⇌ NH3 [cytosol] | several | - | QQQ89714_1 | -
pyruvate reversible transport via proton symport | H+ [extracellular space] + Pyruvate [extracellular space] ⇌ Pyruvate [cytosol] + H+ [cytosol] | several | - | QQQ89667_1 or QQQ90016_1 | -
(R)-Lactate:NAD+ oxidoreductase | NAD + D-Lactate ⇌ Pyruvate + H+ + NADH | cytosol | 1.1.1.28 | - | -
glycolate transport via proton symport, reversible | H+ [extracellular space] + Glycolate [extracellular space] ⇌ H+ [cytosol] + Glycolate [cytosol] | several | - | QQQ89667_1 | -
glycolate transport via sodium symport (periplasm) | Na+ [extracellular space] + Glycolate [extracellular space] ⇌ Na+ [cytosol] + Glycolate [cytosol] | several | - | QQQ89667_1 | -
transport of glycolate [extraorganism-cytosol](secondary symport) | H+ [extracellular space] + Glycolate [periplasm] ⇌ H+ [cytosol] + Glycolate [cytosol] | several | - | QQQ89667_1 | -
Glycolate:NADP+ oxidoreductase | NADP + Glycolate ⇌ H+ + Glyoxalate + NADPH | cytosol | 1.1.1.26 | - | -
D-alanine transport via proton symport | H+ [extracellular space] + D-Alanine [extracellular space] ⇌ H+ [cytosol] + D-Alanine [cytosol] | several | 2.A.3.1.- | QQQ89678_1 or QQQ89681_1 | -
D-Alanine-Sodium symporter | Na+ [extracellular space] + D-Alanine [extracellular space] ⇌ D-Alanine [cytosol] + Na+ [cytosol] | several | - | QQQ89678_1 or QQQ89681_1 | -
stearoyl-lipoteichoic acid synthesis (n=24), unlinked, D-alanine substituted | 24 ATP + 24 D-Alanine + Stearoyllipoteichoic acid (n=24), linked, unsubstituted → 48 H+ + 24 AMP + 24 PPi + Stearoyllipoteichoic acid (n=24), linked, D-alanine substituted | cytosol | - | - | -
isoheptadecanoyl-lipoteichoic acid synthesis (n=24), unlinked, D-alanine substituted | 24 ATP + 24 D-Alanine + Isoheptadecanoyllipoteichoic acid (n=24), linked, unsubstituted → 48 H+ + 24 AMP + 24 PPi + Isoheptadecanoyllipoteichoic acid (n=24), linked, D-alanine substituted | cytosol | - | - | -
anteisoheptadecanoyl-lipoteichoic acid synthesis (n=24), unlinked, D-alanine substituted | 24 ATP + 24 D-Alanine + Anteisoheptadecanoyllipoteichoic acid (n=24), linked, unsubstituted → 48 H+ + 24 AMP + 24 PPi + Anteisoheptadecanoyllipoteichoic acid (n=24), linked, D-alanine substituted | cytosol | - | - | -
D-fructose transport via PEP:Pyr PTS | Phosphoenolpyruvate [cytosol] + D-Fructose [extracellular space] → Pyruvate [cytosol] + D-fructose-1-phosphate [cytosol] | several | - | QQQ89599_1 | -
Proline-specific permease | H+ [extracellular space] + GABA [extracellular space] ⇌ H+ [cytosol] + GABA [cytosol] | several | - | QQQ89678_1 | -
transport of 4-aminobutyrate [extraorganism-cytosol](secondary symport) | H+ [extracellular space] + GABA [periplasm] ⇌ H+ [cytosol] + GABA [cytosol] | several | - | QQQ89678_1 | -
glycine transport in/out via proton symport | Glycine [extracellular space] + H+ [extracellular space] ⇌ H+ [cytosol] + Glycine [cytosol] | several | 2.A.3.1.- | QQQ89678_1 or QQQ89681_1 | -
glycine transport in via sodium symport (periplasm) | Glycine [extracellular space] + Na+ [extracellular space] ⇌ Glycine [cytosol] + Na+ [cytosol] | several | - | QQQ89678_1 or QQQ89681_1 | -
Succinyl-CoA:glycine C-succinyl-transferase(decarboxylating) | H+ + Glycine + Succinyl-CoA → CO2 + CoA + 5-Aminolevulinate | cytosol | 2.3.1.37 | - | -
5-aminolevulinate hydro-lyase (adding 5-aminolevulinate and cyclizing; porphobilinogen-forming) | 2 5-Aminolevulinate → H+ + 2 H2O + Porphobilinogen | cytosol | 4.2.1.24 | - | -
porphobilinogen:(4-[2-carboxyethyl]-3-[carboxymethyl]pyrrol-2-yl)methyltransferase (hydrolysing) | H2O + 4 Porphobilinogen → 4 NH3 + Hydroxymethylbilane | cytosol | 2.5.1.61, 4.3.1.8 | - | -
Hydroxymethylbilane hydro-lyase(cyclizing) | Hydroxymethylbilane ⇌ H2O + UroporphyrinogenIII | cytosol | 4.2.1.75 | - | -
S-Adenosyl-L-methionine:uroporphyrin-III C-methyltransferase | 2 S-Adenosyl-L-methionine + UroporphyrinogenIII ⇌ H+ + 2 S-Adenosyl-homocysteine + Precorrin 2 | cytosol | 2.1.1.107 | - | -
S-Adenosyl-L-methionine:uroporphyrin-III C-methyltransferase | NAD + Precorrin 2 → 2 H+ + NADH + Sirohydrochlorin | cytosol | 1.3.1.76 | - | -
sirohydrochlorin ferrochelatase | Fe2+ + Sirohydrochlorin ⇌ 2 H+ + Siroheme | cytosol | - | - | -
Uroporphyrinogen-III carboxy-lyase | 4 H+ + UroporphyrinogenIII → 4 CO2 + CoproporphyrinogenIII | cytosol | 4.1.1.37 | - | -
coproporphyrinogen-III:S-adenosyl-L-methionine oxidoreductase(decarboxylating) | 2 S-Adenosyl-L-methionine + CoproporphyrinogenIII → 2 CO2 + 2 L-Methionine + ProtoporphyrinogenIX + 2 5'-Deoxyadenosine | cytosol | 1.3.98.3 | - | -
L-methionine transport out via proton antiport | L-Methionine [cytosol] + H+ [extracellular space] → H+ [cytosol] + L-Methionine [extracellular space] | several | - | QQQ89678_1 | -
nonpolar-amino-acid-transporting ATPase | H2O [cytosol] + ATP [cytosol] + L-Methionine [extracellular space] → H+ [cytosol] + ADP [cytosol] + Phosphate [cytosol] + L-Methionine [cytosol] | several | 3.6.3.22 | QQQ89805_1 or QQQ89968_1 | -
L-methionine reversible transport via proton symport | H+ [extracellular space] + L-Methionine [extracellular space] ⇌ H+ [cytosol] + L-Methionine [cytosol] | several | - | QQQ89678_1 | -
protoporphyrinogen oxidase (anaerobic) | 3 Fumarate + ProtoporphyrinogenIX → 3 Succinate + Protoporphyrin | cytosol | 1.3.3.4 | - | -
protoheme ferro-lyase (protoporphyrin-forming) | Fe2+ + Protoporphyrin ⇌ 2 H+ + Heme | cytosol | 4.99.1.1 | - | -
heme-transporting ATPase | H2O [cytosol] + ATP [cytosol] + Heme [cytosol] → H+ [cytosol] + ADP [cytosol] + Phosphate [cytosol] + Heme [extracellular space] | several | 3.6.3.41 | QQQ89686_1 | -
Heme transport via ABC system | H2O [cytosol] + ATP [cytosol] + Heme [extracellular space] → H+ [cytosol] + ADP [cytosol] + Phosphate [cytosol] + Heme [cytosol] | several | - | QQQ89686_1 | -
5-deoxyadenosine phosphorylase | Phosphate + 5'-Deoxyadenosine → Adenine + 5-Deoxyribose-1-phosphate | cytosol | 2.4.2.28 | - | -
S-methyl-5-thioribose-1-phosphate isomerase | 5-Deoxyribose-1-phosphate ⇌ 5-deoxy-D-ribulose-1-phosphate-c0 | cytosol | 5.3.1.23 | - | -
5-deoxyribulose-1-phosphate aldolase | 5-deoxy-D-ribulose-1-phosphate-c0 ⇌ Acetaldehyde + Glycerone-phosphate | cytosol | 4.1.2.62 | - | -
acetaldehyde transport via diffusion (extracellular to periplasm) | Acetaldehyde [cytosol] ⇌ Acetaldehyde [extracellular space] | several | - | - | -
potassium irreversible transport via proton symporter | H+ [cytosol] + K+ [extracellular space] ⇌ H+ [extracellular space] + K+ [cytosol] | several | 2.A.37.-.- | QQQ89980_1 or QQQ90728_1 or QQQ90898_1 | -
manganese transport in via proton antiport | 2 H+ [cytosol] + Mn2+ [extracellular space] ⇌ Mn2+ [cytosol] + 2 H+ [extracellular space] | several | 2.A.55.-.- | - | -
Na(+)-transporting ATPase | H2O [cytosol] + ATP [cytosol] + Na+ [cytosol] → H+ [cytosol] + ADP [cytosol] + Phosphate [cytosol] + Na+ [extracellular space] | several | 3.6.3.7, 7.2.2.1, 7.2.2.3 | QQQ90615_1 or QQQ90800_1 or QQQ90802_1 or QQQ90953_1 | -
Raffinose transport in via proton symport | H+ [extracellular space] + Melitose [extracellular space] ⇌ H+ [cytosol] + Melitose [cytosol] | several | - | QQQ89835_1 | -
L-rhamnose transport via proton symport | H+ [extracellular space] + L-Rhamnose [extracellular space] ⇌ H+ [cytosol] + L-Rhamnose [cytosol] | several | - | QQQ89881_1 | -
sulfate transport in via proton symport | 2 H+ [extracellular space] + Sulfate [extracellular space] ⇌ 2 H+ [cytosol] + Sulfate [cytosol] | several | 2.A.53.-.- | QQQ90728_1 | -
sulfate transport via sodium symport | 2 Na+ [extracellular space] + Sulfate [extracellular space] ⇌ Sulfate [cytosol] + 2 Na+ [cytosol] | several | - | QQQ90728_1 | -
L-tryptophan transport in via proton symport | H+ [extracellular space] + L-Tryptophan [extracellular space] ⇌ H+ [cytosol] + L-Tryptophan [cytosol] | several | 2.A.3.1.- | QQQ89678_1 | -
Xanthosine transport via proton symport | H+ [extracellular space] + Xanthosine [extracellular space] ⇌ H+ [cytosol] + Xanthosine [cytosol] | several | - | QQQ89599_1 | -
L-fucose transport via proton symport | H+ [extracellular space] + L-Fucose [extracellular space] ⇌ H+ [cytosol] + L-Fucose [cytosol] | several | - | QQQ89599_1 | -
L-alanine transport via ABC system (periplasm) | H2O [cytosol] + ATP [cytosol] + L-Alanine [extracellular space] → H+ [cytosol] + ADP [cytosol] + Phosphate [cytosol] + L-Alanine [cytosol] | several | 3.6.3.22 | QQQ89881_1 or QQQ89920_1 or QQQ90989_1 | -
Chloride/proton antiport | H+ [cytosol] + 2 Cl- [extracellular space] ⇌ H+ [extracellular space] + 2 Cl- [cytosol] | several | - | QQQ90728_1 | -
deoxyguanosine transport in via proton symport (periplasm) | H+ [extracellular space] + Deoxyguanosine [extracellular space] ⇌ H+ [cytosol] + Deoxyguanosine [cytosol] | several | - | QQQ89599_1 | -
D-lactate transport via proton symport (periplasm) | H+ [extracellular space] + D-Lactate [extracellular space] ⇌ H+ [cytosol] + D-Lactate [cytosol] | several | - | QQQ89667_1 or QQQ90835_1 | -
transport of d-lactate [extraorganism-cytosol](secondary symport) | H+ [extracellular space] + D-Lactate [periplasm] ⇌ H+ [cytosol] + D-Lactate [cytosol] | several | - | QQQ89667_1 or QQQ90835_1 | -
deoxyuridine transport in via proton symport (periplasm) | H+ [extracellular space] + Deoxyuridine [extracellular space] ⇌ H+ [cytosol] + Deoxyuridine [cytosol] | several | - | QQQ90728_1 | -
transport of deoxyuridine [extraorganism-cytosol](secondary symport) | H+ [extracellular space] + Deoxyuridine [periplasm] ⇌ H+ [cytosol] + Deoxyuridine [cytosol] | several | - | QQQ90728_1 | -
Fructose transport via PEP:Pyr PTS (f6p generating) (periplasm) | Phosphoenolpyruvate [cytosol] + D-Fructose [extracellular space] → Pyruvate [cytosol] + D-fructose-6-phosphate [cytosol] | several | - | QQQ89599_1 | -
Mercury (Hg+2) ABC transporter (periplasm) | H2O [cytosol] + ATP [cytosol] + Hg2+ [cytosol] → H+ [cytosol] + ADP [cytosol] + Phosphate [cytosol] + Hg2+ [extracellular space] | several | - | QQQ90002_1 | -
K(+)-importing ATPase | H2O [cytosol] + ATP [cytosol] + K+ [extracellular space] → H+ [cytosol] + ADP [cytosol] + Phosphate [cytosol] + K+ [cytosol] | several | 3.6.3.10, 3.6.3.12, 7.2.2.d | QQQ90953_1 | -
maltotetraose transport via ABC system (periplasm) | H2O [cytosol] + ATP [cytosol] + Maltotetraose [extracellular space] → H+ [cytosol] + ADP [cytosol] + Phosphate [cytosol] + Maltotetraose [cytosol] | several | 3.6.3.18, 7.5.2.1 | QQQ90922_1 or QQQ90946_1 or QQQ90957_1 | -
Mg2+-importing ATPase | H2O [cytosol] + ATP [cytosol] + Mg [extracellular space] → H+ [cytosol] + ADP [cytosol] + Phosphate [cytosol] + Mg [cytosol] | several | 3.6.3.2, 7.2.2.m | QQQ90953_1 | -
sucrose transport in via proton symport | H+ [extracellular space] + Sucrose [extracellular space] ⇌ H+ [cytosol] + Sucrose [cytosol] | several | - | QQQ89835_1 | -
maltose transport in via proton symport | Maltose [extracellular space] + H+ [extracellular space] ⇌ H+ [cytosol] + Maltose [cytosol] | several | - | QQQ89835_1 or QQQ90922_1 or QQQ90946_1 or QQQ90957_1 | -
D-fructose transport in via proton symport | H+ [extracellular space] + D-Fructose [extracellular space] ⇌ H+ [cytosol] + D-Fructose [cytosol] | several | - | QQQ89599_1 | -
Succinate transport via ABC system | H2O [cytosol] + ATP [cytosol] + Succinate [extracellular space] → H+ [cytosol] + ADP [cytosol] + Phosphate [cytosol] + Succinate [cytosol] | several | - | QQQ89984_1 | -
Lead (Pb+2) ABC transporter | H2O [cytosol] + ATP [cytosol] + Pb [cytosol] → H+ [cytosol] + ADP [cytosol] + Phosphate [cytosol] + Pb [extracellular space] | several | - | QQQ90002_1 | -
H+/K+ gastric/non-gastric P-ATPase and ABC ATPase | H2O [cytosol] + ATP [cytosol] + K+ [extracellular space] → ADP [cytosol] + Phosphate [cytosol] + H+ [extracellular space] + K+ [cytosol] | several | - | QQQ90953_1 | -
Na+/K+-exchanging ATPase | H2O [cytosol] + ATP [cytosol] + Na+ [cytosol] + K+ [extracellular space] → H+ [cytosol] + ADP [cytosol] + Phosphate [cytosol] + Na+ [extracellular space] + K+ [cytosol] | several | - | QQQ90953_1 | -
potassium sodium antiporter | Na+ [extracellular space] + K+ [cytosol] ⇌ Na+ [cytosol] + K+ [extracellular space] | several | - | QQQ89980_1 or QQQ90728_1 or QQQ90898_1 | -
L-arabinose transport via ABC system | H2O [cytosol] + ATP [cytosol] + D-Arabinose [extracellular space] → H+ [cytosol] + ADP [cytosol] + Phosphate [cytosol] + D-Arabinose [cytosol] | several | - | QQQ89599_1 or QQQ90957_1 | -
D-Arabinose transport via proton symport | H+ [extracellular space] + D-Arabinose [extracellular space] ⇌ H+ [cytosol] + D-Arabinose [cytosol] | several | - | QQQ89640_1 | -
CoA transporter | CoA [extracellular space] ⇌ CoA [cytosol] | several | - | QQQ90218_1 | -
ATP phosphohydrolase (polar-amino-acid-importing) | H2O [cytosol] + ATP [cytosol] + Glycine [extracellular space] → H+ [cytosol] + ADP [cytosol] + Phosphate [cytosol] + Glycine [cytosol] | several | 3.6.3.21 | QQQ89698_1 | -
ATP phosphohydrolase (polar-amino-acid-importing) | H2O [cytosol] + ATP [cytosol] + L-Serine [extracellular space] → H+ [cytosol] + ADP [cytosol] + Phosphate [cytosol] + L-Serine [cytosol] | several | 3.6.3.21 | QQQ90293_1 or QQQ90989_1 | -
rxn11140 | H2O [cytosol] + ATP [cytosol] + Maltodextrin [extracellular space] → H+ [cytosol] + ADP [cytosol] + Phosphate [cytosol] + Maltodextrin [cytosol] | several | - | QQQ90957_1 | -
ammonia transporter | H+ [extracellular space] + NH3 [extracellular space] → H+ [cytosol] + NH3 [cytosol] | several | - | QQQ89714_1 | -
rxn11334 | H+ [extracellular space] + Nicotinamide [extracellular space] ⇌ H+ [cytosol] + Nicotinamide [cytosol] | several | - | QQQ90109_1 | -
transport of lactate [extraorganism-cytosol](secondary symport) | H+ [extracellular space] + L-Lactate [periplasm] ⇌ H+ [cytosol] + L-Lactate [cytosol] | several | - | QQQ89667_1 or QQQ90835_1 | -
L-lactate reversible transport via proton symport | H+ [extracellular space] + L-Lactate [extracellular space] ⇌ H+ [cytosol] + L-Lactate [cytosol] | several | - | QQQ89667_1 or QQQ90835_1 | -
L-lactate transport out via proton antiport | L-Lactate [cytosol] + H+ [extracellular space] → H+ [cytosol] + L-Lactate [extracellular space] | several | - | QQQ89667_1 or QQQ90835_1 | -
transport of l-tyrosine [extraorganism-cytosol](secondary symport) | H+ [extracellular space] + L-Tyrosine [periplasm] ⇌ H+ [cytosol] + L-Tyrosine [cytosol] | several | - | QQQ89678_1 | -
TYRt6 | H+ [extracellular space] + L-Tyrosine [extracellular space] ⇌ H+ [cytosol] + L-Tyrosine [cytosol] | several | 2.A.3.1.- | QQQ89678_1 | -